# Quorum sensing - Stenotrophomonas sp. SBJS02
KEGG pathway stej02024
Organism: Stenotrophomonas sp. SBJS02 (Prokaryotes > Bacteria > other Gammaproteobacteria > Stenotrophomonas)
Derived from the reference map by orthology, which does not show that the pathway is active here.
Class: Cellular Processes > Cellular community - prokaryotes

## Interactions and regulation (reference wiring, genes placed by orthology)
* FQS62_010310 [ACSL] is linked to FQS62_010300 [rpfC] via cis-11-Methyl-2-dodecenoic acid.
* FQS62_010300 [rpfC] activates FQS62_010295 [rpfG] by phosphorylation.
* FQS62_010305 [rpfF] is linked to FQS62_010300 [rpfC] via cis-11-Methyl-2-dodecenoic acid.
* crp induces expression of FQS62_006945 [zur].

## Genes
* hfq (FQS62_008320): (GenBank) RNA chaperone Hfq [K03666]
* trpE (FQS62_020355): (GenBank) anthranilate synthase component I [K01657; EC 4.1.3.27]
* FQS62_020345: aminodeoxychorismate/anthranilate synthase component II [K01658; EC 4.1.3.27]
* FQS62_004180: 3-deoxy-7-phosphoheptulonate synthase class II [K01626; EC 2.5.1.54]
* FQS62_019810: 3-deoxy-7-phosphoheptulonate synthase [K01626; EC 2.5.1.54]
* FQS62_001620: response regulator transcription factor [K07667]
* FQS62_008880: LuxR C-terminal-related transcriptional regulator [K18098]
* FQS62_010305: crotonase/enoyl-CoA hydratase family protein [K13816]
* FQS62_010310: long-chain fatty acid--CoA ligase [K01897; EC 6.2.1.3]
* FQS62_010300: response regulator [K10715; EC 2.7.13.3]
* FQS62_010295: two-component system response regulator [K13815]
* crp (FQS62_020320): (GenBank) cAMP-activated global transcriptional regulator CRP [K10914]
* FQS62_006945: transcriptional repressor [K09823]
* ribA (FQS62_019645): (GenBank) GTP cyclohydrolase II RibA [K01497; EC 3.5.4.25]
* ribD (FQS62_003145): (GenBank) bifunctional diaminohydroxyphosphoribosylaminopyrimidine deaminase/5-amino-6-(5-phosphoribosylamino)uracil reductase RibD [K11752; EC 3.5.4.26, 1.1.1.193]
* emrC (FQS62_007340): (GenBank) multidrug efflux transporter outer membrane subunit EmrC [K18139]
* smeF (FQS62_019135): (GenBank) multidrug efflux RND transporter outer membrane subunit SmeF [K18139]
* yidC (FQS62_022215): (GenBank) membrane protein insertase YidC [K03217]
* FQS62_002985: S8 family serine peptidase [K14645; EC 3.4.21.-]
* FQS62_003845: S8 family serine peptidase [K14645; EC 3.4.21.-]
* secE (FQS62_003975): (GenBank) preprotein translocase subunit SecE [K03073]
* secG (FQS62_015815): (GenBank) preprotein translocase subunit SecG [K03075]
* secY (FQS62_004140): (GenBank) preprotein translocase subunit SecY [K03076]
* yajC (FQS62_009165): (GenBank) preprotein translocase subunit YajC [K03210]
* secA (FQS62_003400): (GenBank) preprotein translocase subunit SecA [K03070; EC 7.4.2.8]
* ftsY (FQS62_008725): (GenBank) signal recognition particle-docking protein FtsY [K03110]
* secB (FQS62_000800): (GenBank) protein-export chaperone SecB [K03071]
* ffh (FQS62_006170): (GenBank) signal recognition particle protein [K03106; EC 3.6.5.4]
* FQS62_008445: phospholipase C, phosphocholine-specific [K01114; EC 3.1.4.3]
